One subsystem of Path2Models BMID000000140510, a genome-scale metabolic model of Sulfobacillus acidophilus (strain TPY): 17 reactions and 29 genes.
The model assigns no subsystems; reactions are grouped by the KEGG pathway of their KEGG reaction, so a group may be only a fragment of its pathway. Arrows are two-way because the pipeline did not curate directions.

1. (S)-3-Hydroxybutanoyl-CoA hydro-lyase, EC 4.2.1.-, 4.2.1.116, 4.2.1.17, 4.2.1.55
   H2O + crotonoyl-CoA(4-) <-> (S)-3-hydroxybutanoyl-CoA(4-)  (intracellular)
   Genes: TPY_0143 or TPY_0690 or MetaCyc_GH78_103_MONOMER or MetaCyc_GH78_146_MONOMER or MetaCyc_GH78_147_MONOMER or MetaCyc_GH78_692_MONOMER or MetaCyc_GH78_2547_MONOMER or MetaCyc_GH78_2604_MONOMER or MetaCyc_GH78_3806_MONOMER

2. (S)-3-Hydroxybutanoyl-CoA:NAD+ oxidoreductase, EC 1.1.1.157, 1.1.1.211, 1.1.1.35
   H(+) + NADH(2-) + acetoacetyl-CoA(4-) <-> (S)-3-hydroxybutanoyl-CoA(4-) + NAD(+)  (intracellular)
   Genes: TPY_0958 or TPY_3551 or TPY_3800

3. 2-oxoadipate dehydrogenase complex, EC 1.2.1.52, 1.2.4.2, 1.8.1.4, 2.3.1.61
   CoA + 2-oxoadipate(2-) + NAD(+) <-> NADH(2-) + CO(2) + glutaryl-CoA(5-)  (intracellular)
   Genes: TPY_1625

4. Glutaryl-CoA:(acceptor) 2,3-oxidoreductase (decarboxylating), EC 1.3.8.6, 1.3.99.7
   CO(2) + crotonoyl-CoA(4-) + a reduced electron-transfer flavoprotein <-> Electron-transferring flavoprotein + glutaryl-CoA(5-)  (intracellular)
   Genes: TPY_1857

5. 2-Aminomuconate semialdehyde:NAD+ 6-oxidoreductase, EC 1.2.1.32
   H2O + 2-aminomuconic 6-semialdehyde + NAD(+) <-> 2 H(+) + NADH(2-) + 2-Aminomuconate  (intracellular)
   Genes: TPY_0646

6. Indole-3-acetaldehyde:NAD+ oxidoreductase, EC 1.2.1.3
   H2O + indole-3-acetaldehyde + NAD(+) <-> 2 H(+) + NADH(2-) + indole-3-acetate  (intracellular)
   Genes: TPY_1318 or TPY_1860 or MetaCyc_GH78_398_MONOMER

7. Indole-3-acetamide amidohydrolase, EC 3.5.1.4
   H2O + indole-3-acetamide <-> NH4(+) + indole-3-acetate  (intracellular)
   Genes: TPY_3494 or MetaCyc_GH78_690_MONOMER or MetaCyc_GH78_1792_MONOMER or MetaCyc_GH78_2005_MONOMER or MetaCyc_GH78_3492_MONOMER

8. 3-Indoleacetonitrile aminohydrolase, EC 3.5.5.1
   H(+) + indole-3-acetonitrile + 2 H2O <-> H(+) + NH4(+) + indole-3-acetate  (intracellular)
   Genes: MetaCyc_GH78_1318_MONOMER

9. 5-Hydroxyindoleacetaldehyde:NAD+ oxidoreductase, EC 1.2.1.3
   2 H(+) + NADH(2-) + (5-hydroxyindol-3-yl)acetate <-> (5-hydroxyindol-3-yl)acetaldehyde + H2O + NAD(+)  (intracellular)
   Genes: TPY_1318 or TPY_1860 or MetaCyc_GH78_398_MONOMER

10. 5-hydroxyindoleacetaldehyde:oxygen oxidoreductase, EC 1.2.3.1
   H(+) + (5-hydroxyindol-3-yl)acetate + hydrogen peroxide <-> (5-hydroxyindol-3-yl)acetaldehyde + H2O + dioxygen  (intracellular)
   Genes: TPY_1318 or TPY_1860

11. 3-Hydroxyanthranilate:oxygen 3,4-oxidoreductase (decyclizing), EC 1.13.11.6
   H(+) + cis,cis-2-amino-3-(3-oxoprop-1-enyl)but-2-enedioate <-> 3-hydroxyanthranilate + dioxygen  (intracellular)

12. 3-Hydroxy-L-kynurenine hydrolase, EC 3.7.1.3
   H2O + 3-hydroxy-L-kynurenine zwitterion <-> H(+) + L-alanine zwitterion + 3-hydroxyanthranilate  (intracellular)
   Genes: TPY_0089 or MetaCyc_GH78_90_MONOMER

13. Formylkynurenine hydrolase, EC 3.7.1.3
   H(+) + N-formylanthranilate + L-alanine zwitterion <-> N-formyl-L-kynurenine zwitterion + H2O  (intracellular)
   Genes: TPY_0089

14. L-Kynurenine hydrolase, EC 3.7.1.3
   H2O + L-kynurenine zwitterion <-> H(+) + anthranilate + L-alanine zwitterion  (intracellular)
   Genes: TPY_0089 or MetaCyc_GH78_90_MONOMER

15. L-Kynurenine,NADPH:oxygen oxidoreductase (3-hydroxylating), EC 1.14.13.9
   H2O + NADP(+) + 3-hydroxy-L-kynurenine zwitterion <-> H(+) + L-kynurenine zwitterion + dioxygen + NADPH  (intracellular)

16. Acetyl-CoA:acetyl-CoA C-acetyltransferase, EC 2.3.1.16, 2.3.1.9
   CoA + acetoacetyl-CoA(4-) <-> 2 acetyl-CoA(4-)  (intracellular)
   Genes: TPY_0957 or TPY_1835 or TPY_2449

17. R04293
   H2O + quinolinate(2-) <-> cis,cis-2-amino-3-(3-oxoprop-1-enyl)but-2-enedioate  (intracellular)

Subsystem: Tryptophan metabolism